# Cardiolipin Biosynthesis CL(14:0/i-14:0/22:0/i-22:0) (SMP0203090, PW204783)

Organism: Homo sapiens
Category: Metabolite Pathway / Metabolic

## Summary
Cardiolipin (CL) is an important component of the inner mitochondrial membrane where it constitutes about 20% of the total lipid composition. It is essential for the optimal function of numerous enzymes that are involved in mitochondrial energy metabolism (Wikipedia). Cardiolipin biosynthesis occurs mainly in the mitochondria, but there also exists an alternative synthesis route for CDP-diacylglycerol that takes place in the endoplasmic reticulum. This second route may supplement this pathway. All membrane-localized enzymes are coloured dark green in the image. First, dihydroxyacetone phosphate (or glycerone phosphate) from glycolysis is used by the cytosolic enzyme glycerol-3-phosphate dehydrogenase [NAD(+)] to synthesize sn-glycerol 3-phosphate. Second, the mitochondrial outer membrane enzyme glycerol-3-phosphate acyltransferase esterifies an acyl-group to the sn-1 position of sn-glycerol 3-phosphate to form 1-acyl-sn-glycerol 3-phosphate (lysophosphatidic acid or LPA). Third, the enzyme 1-acyl-sn-glycerol-3-phosphate acyltransferase converts LPA into phosphatidic acid (PA or 1,2-diacyl-sn-glycerol 3-phosphate) by esterifying an acyl-group to the sn-2 position of the glycerol backbone. PA is then transferred to the inner mitochondrial membrane to continue cardiolipin synthesis. Fourth, magnesium-dependent phosphatidate cytidylyltransferase catalyzes the conversion of PA into CDP-diacylglycerol. Fifth, CDP-diacylglycerol--glycerol-3-phosphate 3-phosphatidyltransferase synthesizes phosphatidylglycerophosphate (PGP). Sixth, phosphatidylglycerophosphatase and protein-tyrosine phosphatase dephosphorylates PGP to form phosphatidylglycerol (PG). Last, cardiolipin synthase catalyzes the synthesis of cardiolipin by transferring a phosphatidyl group from a second CDP-diacylglycerol to PG. It requires a divalent metal cation cofactor.

## References
PMID 16678169, PMID 21173190, PMID 22409430, PMID 16460752, PMID 24549054, PMID 7772607, PMID 14702039, PMID 17974005